One subsystem of KBase model GCF_000013025.1, a genome-scale metabolic model of Hyphomonas neptunium ATCC 15444: 7 reactions and 4 genes.
The model file names no subsystems; reactions are grouped by the subsystem or pathway that their identifiers have in BiGG, VMH, KEGG or MetaCyc, so a group may be only a fragment of its pathway.

1. LL-2,6-Diaminoheptanedioate 2-epimerase, EC 5.1.1.7
   LL-2,6-Diaminopimelate ⇌ meso-2,6-Diaminopimelate  (cytosol)
   Genes: HNE_RS17445
   KEGG R02735

2. UDP-N-acetylmuramoyl-L-alanyl-D-glutamate:(L)-meso-2,6-diaminoheptanedioate gamma-ligase (ADP-forming), EC 6.3.2.13
   ATP + meso-2,6-Diaminopimelate + UDP-N-acetylmuramoyl-L-alanyl-D-glutamate → ADP + Phosphate + H+ + UDP-N-acetylmuramoyl-L-alanyl-D-gamma-glutamyl-meso-2-6-diaminopimelate  (cytosol)
   Genes: HNE_RS14985
   KEGG R02788

3. UDP-N-acetylmuramoyl-L-alanyl-D-glutamyl-meso-2,6-diaminoheptanedioate:D-alanyl-D-alanine ligase(ADP-forming), EC 6.3.2.10, 6.3.2.15
   ATP + Ala-Ala + UDP-N-acetylmuramoyl-L-alanyl-D-gamma-glutamyl-meso-2-6-diaminopimelate → ADP + Phosphate + H+ + UDP-N-acetylmuramoyl-L-alanyl-D-glutamyl-6-carboxy-L-lysyl-D-alanyl- D-alanine  (cytosol)
   KEGG R04617

4. meso-2,6-diaminoheptanedioate carboxy-lyase (L-lysine-forming), EC 4.1.1.20
   H+ + meso-2,6-Diaminopimelate → CO2 + L-Lysine  (cytosol)
   Genes: HNE_RS17120
   KEGG R00451

5. rxn03012, EC 3.5.99.-
   L-2-Amino-6-oxopimelate → H2O + H+ + tetrahydrodipicolinate  (cytosol)
   KEGG R04336

6. Succinyl-CoA:2,3,4,5-tetrahydropyridine-2,6-dicarboxylate N-succinyltransferase, EC 2.3.1.117
   CoA + N-Succinyl-L-2-amino-6-oxopimelate → H2O + Succinyl-CoA + tetrahydrodipicolinate  (cytosol)
   Genes: HNE_RS02110
   KEGG R04365

7. 2,3,4,5-Tetrahydrodipicolinate:NADP+ oxidoreductase, EC 1.3.1.26
   NADPH + H+ + Dihydrodipicolinate → NADP + tetrahydrodipicolinate  (cytosol)
   KEGG R04199

Genes: HNE_RS17445, HNE_RS14985, HNE_RS17120, HNE_RS02110

Subsystem: Lysine biosynthesis